AGORA2 Helicobacter pylori NQ4216, a genome-scale metabolic model of Helicobacter pylori NQ4216: subsystems with one or two reactions
Reactions are grouped by the subsystem they have in other AGORA2 strains.

- 2-Dehydro-3-deoxy-L-pentonate -> 2,5-Dioxopentanoate + H2O in the cytoplasm. 2-Dehydro-3-deoxy-L-arabinonate hydro-lyase (EC 4.2.1.43), encoded by WP_000659802.1 or AYS48_RS01135.
- L-gulono-1,4-lactone + H2O <-> L-gulonate + H+ in the cytoplasm. L-Gulono-1,4-lactone lactonohydrolase, encoded by WP_000173950.1.
Subsystem: Ascorbate and aldarate metabolism

- 2-Hydroxymuconate <-> 4-Oxalocrotonate in the cytoplasm. 4-oxalocrotonate tautomerase (EC 5.3.2.6), encoded by AYS48_RS06070.
Subsystem: Benzoate degradation

- 2-Oxoglutarate + H+ + NADH <-> 2-hydroxyglutarate + NAD+ in the cytoplasm. 2-hydroxyglutarate dehydrogenase (EC 1.1.99.2), encoded by WP_000285072.1 or AYS48_RS01405.
Subsystem: Butanoate metabolism

- ATP + Dimethylallyl diphosphate + H+ <-> Isopentenyladenosine-5-triphosphate + Diphosphate in the cytoplasm. 2-Isopentenyl-diphosphate:ATP delta2-isopentenyltransferase, encoded by WP_000636031.1 or AYS48_RS07030.
- ADP + Dimethylallyl diphosphate + H+ <-> Isopnetenyladenosine-5-diphosphate + Diphosphate in the cytoplasm. 2-Isopentenyl-diphosphate:ADP delta2-isopentenyltransferase, encoded by WP_000636031.1 or AYS48_RS07030.
Subsystem: Zeatin biosynthesis

- 3-hydroxypropanoyl-CoA(4-) <-> H2O + acryloyl-CoA(4-) in the cytoplasm. 3-Hydroxypropionyl-CoA hydro-lyase, encoded by AYS48_RS03220 or WP_001124059.1.
Subsystem: Carbon fixation pathways in prokaryotes

- 4-hydroxybenzoate + H+ <-> CO2 + Phenol in the cytoplasm. 4 hydroxybenzoate carboxy lyase phenol forming, encoded by WP_000226150.1.
- Benzamide + H2O -> benzoate + Ammonium in the cytoplasm. Acylamide aminohydrolase (EC 3.5.1.4), encoded by AYS48_RS02395.
Subsystem: Aminobenzoate degradation

- Apigenin 7-O-beta-D-glucoside + UDP-apiose <-> Apigenin 7-O-[beta-D-apiosyl-(1->2)-beta-D-glucoside] + H+ + UDP in the cytoplasm. UDP-apiose:apigenin 7-O-beta-D-glucoside 2-O-beta-D-apiofuranosyltransferase, encoded by AYS48_RS02330.
Subsystem: Plant polysaccharide degradation

- Adenine + 5-Phospho-alpha-D-ribose 1-diphosphate -> AMP + Diphosphate in the cytoplasm. Adenine Phosphoribosyltransferase (EC 2.4.2.7, 2.4.2.8), encoded by AYS48_RS04345 or WP_001006106.1.
- Guanine + 5-Phospho-alpha-D-ribose 1-diphosphate -> GMP + Diphosphate in the cytoplasm. Guanine Phosphoribosyltransferase (EC 2.4.2.22, 2.4.2.7, 2.4.2.8), encoded by AYS48_RS05150.
Subsystem: Nucleotide salvage pathway

- L-aspartate + H+ -> beta-alanine + CO2 in the cytoplasm. Aspartate 1-Decarboxylase (EC 4.1.1.11, 4.1.1.15), encoded by 992023.3.225.peg.
- Anserine + H2O <-> 3-Methylhistidine + beta-alanine in the cytoplasm. beta-Alanyl-N(pai)-methyl-L-histidine hydrolase, encoded by AYS48_RS02965.
Subsystem: Beta-alanine metabolism

- Biuret + H2O <-> Allophanate + Ammonium in the cytoplasm. biuret amidohydrolase, encoded by WP_001185894.1 or AYS48_RS05440.
- Biuret + H2O + H+ <-> CO2 + Ammonium + Urea in the cytoplasm. Biuret amidohydrolase, encoded by AYS48_RS05440 or WP_001185894.1.
Subsystem: Atrazine degradation

- Benzamide [extracellular] <-> Benzamide [periplasm]. Benzamide diffusion extracellular to periplasm, no gene assigned.
Subsystem: Transport, extracellular

- (3S)-Citryl-CoA <-> Acetyl-CoA + H+ + Oxaloacetate in the cytoplasm. (3S)-citryl-CoA oxaloacetate-lyase (acetyl-CoA-forming), encoded by WP_000208797.1.
Subsystem: C5-branched dibasic acid metabolism

- 4 H+ [cytoplasm] + 0.5 O2 [cytoplasm] + Ubiquinol-8 [cytoplasm] -> H2O [cytoplasm] + 4 H+ [periplasm] + Ubiquinone-8 [cytoplasm]. Cytochrome Cbb3 oxidase (Ubiquinol), periplasmatic, no gene assigned.
Subsystem: Drug metabolism

- 2 Ferrocytochrome C + Hydrogen peroxide + 2 H+ -> 2 Ferricytochrome c + 2 H2O in the cytoplasm. Cytochrome c peroxidase (EC 1.11.1.5), encoded by WP_001872848.1.
- H2O + Diphosphate -> H+ + 2 phosphate in the cytoplasm. Inorganic Diphosphatase (EC 3.6.1.1), encoded by AYS48_RS04595 or WP_001046997.1.
Subsystem: Oxidative phosphorylation

- (R)-5-Diphosphomevalonate + ATP -> ADP + CO2 + Isopentenyl diphosphate + phosphate in the cytoplasm. Diphosphomevalonate Decarboxylase, Cytosol, encoded by WP_001872738.1.
- Farnesyl diphosphate <-> alpha-Farnesene + Diphosphate in the cytoplasm. (2E,6E)-farnesyl-diphosphate diphosphate-lyase(alpha-farnesene-forming), encoded by WP_001094065.1 or AYS48_RS04815.
Subsystem: Squalene and cholesterol synthesis

- L-Glutamyl-tRNA(Glu) + H+ + NADPH -> L-Glutamate 1-semialdehyde + NADP+ + tRNA (Glu) in the cytoplasm. glutamyl-tRNA reductase (EC 1.2.1.70), encoded by WP_000418320.1 or AYS48_RS02120.
- ATP + L-glutamate + tRNA (Glu) -> AMP + L-Glutamyl-tRNA(Glu) + Diphosphate in the cytoplasm. Glutamyl-tRNA synthetase (EC 6.1.1.17), encoded by AYS48_RS03180.
Subsystem: tRNA Charging

- glycolate + O2 -> glyoxylate + Hydrogen peroxide in the cytoplasm. Glycolate oxidase (EC 1.1.3.15), encoded by AYS48_RS04010.
- O2 + (S)-2-Hydroxy acid <-> 2-Oxocarboxylate + Hydrogen peroxide in the cytoplasm. (S)-2-Hydroxy-acid:oxygen 2-oxidoreductase, encoded by AYS48_RS04010.
Subsystem: Glyoxylate and dicarboxylate metabolism

- H2O + sphingomyelin betaine -> choline phosphate(1-) + N-acylsphingosine + H+ in the cytoplasm. Sphingomyelin Phosphodiesterase (EC 3.1.4.12), encoded by WP_000737640.1 or AYS48_RS01445.
Subsystem: Sphingolipid metabolism

- H2O + selenomethionine <-> 2-Oxobutanoate + Methaneselenol + Ammonium in the cytoplasm. Cystathionine Gamma-Lyase (EC 4.4.1.1), encoded by 992023.3.302.peg.
- Selenohomocysteine + L-serine -> H2O + Selenocystathionine in the cytoplasm. Selanocystathionine Beta-Synthase (EC 4.2.1.22), encoded by AYS48_RS01460.
Subsystem: Selenoamino acid metabolism

- H2O + Indole-3-acetamide -> indole-3-acetate + Ammonium in the cytoplasm. iad[c] amidohydrolase (EC 3.5.1.4), encoded by AYS48_RS02395.
- 4-Imidazolone-5-propanoate + H2O -> N-Formimidoyl-L-glutamate + H+ in the cytoplasm. Imidazolonepropionase (EC 3.5.2.7), encoded by WP_000604455.1 or AYS48_RS00540.
Subsystem: Histidine metabolism

- L-cysteate(1-) + H+ -> CO2 + Taurine in the cytoplasm. 3-Sulfoalanine Carboxy-Lyase (EC 4.1.1.15, 4.1.1.29), encoded by WP_001158586.1 or AYS48_RS03575.
- L-arginine + Taurine <-> Ornithine + Taurocyamine in the cytoplasm. L-arginine:taurine amidinotransferase, encoded by WP_001155110.1 or AYS48_RS00325.
Subsystem: Taurine and hypotaurine metabolism

- Protein serine <-> [Protein]-D-serine in the cytoplasm. [Protein]-L-serine epimerase, encoded by AYS48_RS04235 or WP_000690346.1.
Subsystem: Histone phosphorylation

- 2-Methylnaphthalene + Fumarate -> Naphthyl-2-methyl-succinic acid in the cytoplasm. Spore photoproduct lyase (EC 4.1.99.-), encoded by WP_000603426.1.
Subsystem: Naphthalene degradation

- (Z)-Phenylacetaldehyde oxime <-> Benzyl cyanide + H2O in the cytoplasm. (Z)-phenylacetaldehyde-oxime hydro-lyase, encoded by AYS48_RS06155 or WP_000917983.1.
Subsystem: Cyanoamino acid metabolism

- NAD+ + All-trans-Retinol <-> H+ + NADH + All-trans-Retinal in the cytoplasm. Retinol Dehydrogenase (All-Trans) (EC 1.1.1.1, 1.1.1.105), encoded by AYS48_RS03200 or WP_025446242.1 or AYS48_RS00555.
- All-trans-Retinol <-> 11-cis-retinol in the cytoplasm. Retinol Isomerase (11-Cis) (EC 5.2.1.7), encoded by WP_000161036.1.
Subsystem: Vitamin A metabolism

- 2 Sucrose <-> 1F-beta-D-Fructosylsucrose + D-glucose in the cytoplasm. Sucrose:sucrose 1F-beta-D-fructosyltransferase, encoded by WP_000559478.1.
Subsystem: Starch and sucrose metabolism

- S-Adenosyl-L-methionine + Phospholipid olefinic fatty acid <-> S-Adenosyl-L-homocysteine + H+ + Phospholipid methylene fatty acid in the cytoplasm. S-Adenosyl-L-methionine:unsaturated-phospholipid methyltransferase, encoded by AYS48_RS00265.
Subsystem: Isoquinoline alkaloid biosynthesis

- H2O + Peptide-L-methionine + Oxidized thioredoxin <-> Peptide-L-methionine (R)-S-oxide + Reduced thioredoxin in the cytoplasm. Peptide-methionine thioredoxin-disulfide S-oxidoreductase, encoded by WP_000866616.1 or AYS48_RS02045.
Subsystem: Others

- NAD+ + 5beta-cholestane-3alpha,7alpha,26-triol <-> H+ + NADH + 3alpha,7alpha-dihydroxy-5beta-cholestan-26-al in the cytoplasm. Alcohol Dehydrogenase Bile Acid Biosynthesis, encoded by AYS48_RS00555 or WP_025446242.1 or AYS48_RS03200.
Subsystem: Bile acid synthesis